Phenylalanine metabolism in Francisella tularensis subsp. tularensis str. SCHU S4 substr. NR-28534
Subsystem of 1341656.4 (emmamglass/PATHGENN), a genome-scale metabolic model of Francisella tularensis subsp. tularensis str. SCHU S4 substr. NR-28534. It holds 10 reactions and 15 genes.
The model file names no subsystems; reactions are grouped by the subsystem or pathway that their identifiers have in BiGG, VMH, KEGG or MetaCyc, so a group may be only a fragment of its pathway.
Gene identifiers with a prefix, such as ftq:RO31_2027, appear to be sequence matches in KEGG and can belong to other species.

reaction | equation | compartment | EC | gene rule | PMID
Phenylalanine Transaminase | Phenylpyruvate + L-Glutamate <=> 2-Oxoglutarate + L-Phenylalanine | cytosol | 2.6.1.1, 2.6.1.5, 2.6.1.57 | ftu:FTT_0884c or ftu:FTT_1165c | -
L-Phenylalanine:Oxygen Oxidoreductase (Decarboxylating) | L-Phenylalanine + O2 => CO2 + 2-Phenylacetamide + H2O | cytosol | 1.11.1.21, 1.11.1.7, 1.13.12.9 | ftq:RO31_2027 or ftu:FTT_0721c or ftq:RO31_2026 | -
2-phenylacetamide amidohydrolase | H2O + H+ + 2-Phenylacetamide <=> PACT + NH3 | cytosol | 3.5.1.4 | vei:Veis_0353 or lagg:B0E33_10030 | -
2-oxopent-4-enoate hydratase | Oxopent-4-enoate + H2O <=> 4-Hydroxy-2-oxovalerate | cytosol | 4.2.1.80 | ebw:BWG_0239 | -
2,3-Dehydroadipyl-Coa Hydratase | (3S)-3-Hydroxyadipyl-CoA <=> 5-Carboxy-2-pentenoyl-CoA + H2O | cytosol | 4.2.1.17 | dex:HWD60_13890 | -
Phenylglyoxylate:Nad+ Oxidoreductase (Coa Benzoylating) | Benzoylformate + NAD + CoA <=> Benzoyl-CoA + NADH + CO2 | cytosol | 1.2.1.58 | tak:Tharo_1291 | -
Caffeoyl-CoA O-methyltransferase | Caffeoyl-CoA + S-Adenosyl-L-methionine <=> Feruloyl-CoA + S-Adenosyl-homocysteine + H+ | cytosol | 2.1.1.104 | ftt:FTV_0579 or frt:F7308_1931 | -
Phenylacetyl-Coa:Oxygen Oxidoreductase (1,2-Epoxidizing) | Phenylacetyl-CoA + NADPH + O2 + H+ => 2-(1,2-Epoxy-1,2-dihydrophenyl)acetyl-CoA + H2O + NADP | cytosol | 1.14.13.149 | bcoh:BC6307_11075 | -
Succinyl-CoA:acetyl-CoA C-acyltransferase | Acetyl-CoA + Succinyl-CoA <=> 3-Oxoadipyl-CoA + CoA | cytosol | 2.3.1.-, 2.3.1.16, 2.3.1.174 | ftu:FTT_1531 | -
N-Benzoylglycine amidohydrolase | Hippurate + H2O <=> Glycine + Benzoate | cytosol | 3.5.1.32 | bapi:BBC0122_000750 | -